360107.7 (emmamglass/ProbioticsAndWomensHealth): Exchange and demand reactions
Organism: Campylobacter hominis ATCC BAA-381
48 reactions.

Boundary reactions, extracellular, both ways: Riboflavin; Mg; Trithionate; Nicotinamide; Nitrate; L-Leucine; H2O; Mn2+; Na+; Fe2+; Deoxyuridine; Thiamin; L-Proline; BIOT; L-Valine; Pyridoxol; Cl-; Co2+; N2; Nitrite; Folate; L-Histidine; Ca2+; Sulfate; Inosine; PAN; K+; L-Tyrosine; L-Alanine; L-Tryptophan; L-Phenylalanine; Phosphate; L-Cysteine; L-Methionine; H+; Menaquinol 8; L-Arginine; L-Asparagine; L-Aspartate; L-Glutamine; L-Glutamate; Glycine; L-Isoleucine; L-Lysine; L-Serine; L-Threonine; D-Glucose.

Boundary reactions, cytosol, leaves the system: Biomass.